Path2Models BMID000000140756: Pentose phosphate pathway
Organism: Bacteriovorax marinus (strain ATCC BAA-682 / DSM 15412 / SJ)
16 reactions and 28 genes.
The model assigns no subsystems; reactions are grouped by the KEGG pathway of their KEGG reaction, so a group may be only a fragment of its pathway. Arrows are two-way because the pipeline did not curate directions.

- D-fructofuranose 1,6-bisphosphate(4-) <-> D-glyceraldehyde 3-phosphate + glycerone phosphate in the intracellular. D-fructose-1,6-bisphosphate D-glyceraldehyde-3-phosphate-lyase (glycerone-phosphate-forming) (EC 4.1.2.13), encoded by BMS_1222 or MetaCyc_GJBX_1174_MONOMER.
- D-glyceraldehyde 3-phosphate + acetaldehyde <-> 2-deoxy-D-ribofuranose 5-phosphate(2-) in the intracellular. 2-deoxy-D-ribose-5-phosphate acetaldehyde-lyase (D-glyceraldehyde-3-phosphate-forming) (EC 4.1.2.4), encoded by BMS_2058 or MetaCyc_GJBX_1951_MONOMER.
- 2-deoxy-alpha-D-ribose 1-phosphate(2-) <-> 2-deoxy-D-ribofuranose 5-phosphate(2-) in the intracellular. 2-deoxy-D-ribose 1-phosphate 1,5-phosphomutase (EC 5.4.2.7), encoded by MetaCyc_GJBX_2387_MONOMER.
- sedoheptulose 7-phosphate(2-) + D-glyceraldehyde 3-phosphate <-> D-xylulose 5-phosphate(2-) + D-ribose 5-phosphate in the intracellular. Sedoheptulose-7-phosphate:D-glyceraldehyde-3-phosphate glycolaldehyde transferase (EC 2.2.1.1), encoded by BMS_0336 or BMS_0337 or BMS_1113 or BMS_3150 or BMS_3151 or MetaCyc_GJBX_1069_MONOMER or MetaCyc_GJBX_2999_MONOMER.
- H(+) + AMP + 5-phosphoribosyl diphosphate <-> ATP + D-ribose 5-phosphate in the intracellular. ATP:D-ribose-5-phosphate diphosphotransferase (EC 2.7.6.1), encoded by BMS_3407 or MetaCyc_GJBX_3249_MONOMER.
- D-ribulose 5-phosphate(2-) <-> D-ribose 5-phosphate in the intracellular. D-ribose-5-phosphate aldose-ketose-isomerase (EC 5.3.1.20, 5.3.1.6), encoded by BMS_3033 or MetaCyc_GJBX_2884_MONOMER.
- alpha-D-ribose 1-phosphate(2-) <-> D-ribose 5-phosphate in the intracellular. D-Ribose 1,5-phosphomutase (EC 5.4.2.2, 5.4.2.7), encoded by BMS_2512.
- D-xylulose 5-phosphate(2-) <-> D-ribulose 5-phosphate(2-) in the intracellular. D-Ribulose-5-phosphate 3-epimerase (EC 5.1.3.1), encoded by BMS_3419 or MetaCyc_GJBX_3262_MONOMER.
- D-xylulose 5-phosphate(2-) + D-erythrose 4-phosphate(2-) <-> D-glyceraldehyde 3-phosphate + beta-D-fructofuranose 6-phosphate(2-) in the intracellular. D-Fructose 6-phosphate:D-glyceraldehyde-3-phosphate glycolaldehyde transferase (EC 2.2.1.1), encoded by BMS_0336 or BMS_0337 or BMS_1113 or BMS_3150 or BMS_3151 or MetaCyc_GJBX_1069_MONOMER or MetaCyc_GJBX_2999_MONOMER.
- D-erythrose 4-phosphate(2-) + beta-D-fructofuranose 6-phosphate(2-) <-> sedoheptulose 7-phosphate(2-) + D-glyceraldehyde 3-phosphate in the intracellular. sedoheptulose-7-phosphate:D-glyceraldehyde-3-phosphate glyceronetransferase (EC 2.2.1.2), encoded by BMS_2020 or MetaCyc_GJBX_1913_MONOMER.
- H2O + NADP(+) + D-glyceraldehyde 3-phosphate <-> 2 H(+) + 3-phospho-D-glycerate + NADPH in the intracellular. D-glyceraldehyde 3-phosphate:NADP+ oxidoreductase (EC 1.2.1.9), encoded by MetaCyc_GJBX_2743_MONOMER.
- H(+) + D-fructofuranose 1,6-bisphosphate(4-) + ADP <-> ATP + beta-D-fructofuranose 6-phosphate(2-) in the intracellular. ATP:D-fructose-6-phosphate 1-phosphotransferase (EC 2.7.1.11), encoded by BMS_3041 or BMS_1546 or MetaCyc_GJBX_2892_MONOMER.
- H2O + D-fructofuranose 1,6-bisphosphate(4-) <-> beta-D-fructofuranose 6-phosphate(2-) + phosphate in the intracellular. D-Fructose-1,6-bisphosphate 1-phosphohydrolase (EC 3.1.3.11), encoded by BMS_1546 or BMS_3041 or MetaCyc_GJBX_1475_MONOMER.
- beta-D-fructofuranose 6-phosphate(2-) <-> alpha-D-glucose 6-phosphate(2-) in the intracellular. alpha-D-Glucose 6-phosphate ketol-isomerase (EC 5.3.1.9), encoded by BMS_2752 or MetaCyc_GJBX_2615_MONOMER.
- alpha-D-glucose 6-phosphate(2-) <-> beta-D-glucose 6-phosphate(2-) in the intracellular. alpha-D-Glucose 6-phosphate ketol-isomerase (EC 5.1.3.15, 5.3.1.9), encoded by BMS_2752.
- H(+) + AMP + D-fructofuranose 1,6-bisphosphate(4-) <-> ADP + beta-D-fructofuranose 6-phosphate(2-) in the intracellular. ADP:D-fructose-6-phosphate 1-phosphotransferase (EC 2.7.1.146), encoded by BMS_1546 or BMS_3041.